Eggerthella_lenta_DSM11767 (turnbaughlab/2022_Elenta_metabolicReconstructions): Methionine and cysteine metabolism
Organism: Eggerthella lenta
14 reactions and 26 genes.

1. Adenosylhomocysteinase
   S-Adenosyl-L-homocysteine + H2O <=> Adenosine + L-homocysteine  (cytosol)
   Genes: Eggerthella_lenta_DSM11767.CDS.933 or Eggerthella_lenta_DSM11767.CDS.1142_CDS or Eggerthella_lenta_DSM11767.CDS.1142 or Eggerthella_lenta_DSM11767.CDS.933_CDS

2. O-Acetyl-L-homoserine acetate-lyase
   O-Acetyl-L-homoserine + Reduced thioredoxin + thiosulfate(2-) <=> acetate + H+ + L-homocysteine + Sulfite + Oxidized thioredoxin  (cytosol)
   Genes: Eggerthella_lenta_DSM11767.CDS.1591_CDS or Eggerthella_lenta_DSM11767.CDS.1591

3. cysteine synthase (Thiosulfate)
   O-Acetyl-L-serine + Reduced thioredoxin + thiosulfate(2-) <=> acetate + L-cysteine + H+ + Sulfite + Oxidized thioredoxin  (cytosol)
   Genes: Eggerthella_lenta_DSM11767.CDS.2647 or Eggerthella_lenta_DSM11767.CDS.2647_CDS

4. 3-sulfolactate bisulfite-lyase
   3-Sulfolactate <=> H+ + pyruvate + Sulfite  (cytosol)
   Genes: Eggerthella_lenta_DSM11767.CDS.3030_CDS or Eggerthella_lenta_DSM11767.CDS.3030

5. homoserine O-trans-acetylase, EC 2.3.1.31
   Acetyl-CoA + L-homoserine <=> O-Acetyl-L-homoserine + CoA  (cytosol)
   Genes: Eggerthella_lenta_DSM11767.CDS.839_CDS or Eggerthella_lenta_DSM11767.CDS.306_CDS or Eggerthella_lenta_DSM11767.CDS.839 or Eggerthella_lenta_DSM11767.CDS.306

6. O-acetylhomoserine (thiol)-lyase, EC 2.5.1.49
   O-Acetyl-L-homoserine + Hydrogen sulfide => acetate + H+ + L-homocysteine  (cytosol)
   Genes: Eggerthella_lenta_DSM11767.CDS.1591_CDS or Eggerthella_lenta_DSM11767.CDS.1591

7. homoserine O-succinyltransferase, EC 2.3.1.46
   L-homoserine + Succinyl-CoA => CoA + O-Succinyl-L-homoserine  (cytosol)
   Genes: Eggerthella_lenta_DSM11767.CDS.1593_CDS or Eggerthella_lenta_DSM11767.CDS.1593

8. O-succinylhomoserine lyase (H2S), irreversible, EC 2.5.1.-, 2.5.1.48
   Hydrogen sulfide + O-Succinyl-L-homoserine => H+ + L-homocysteine + Succinate  (cytosol)
   Genes: Eggerthella_lenta_DSM11767.CDS.1591 or Eggerthella_lenta_DSM11767.CDS.1591_CDS

9. 3-Mercaptolactate:NAD+ Oxidoreductase
   3-Mercaptolactate + NAD+ <=> H+ + 3-mercaptopyruvate + NADH  (cytosol)
   Genes: Eggerthella_lenta_DSM11767.CDS.480_CDS or Eggerthella_lenta_DSM11767.CDS.480

10. Methionine Adenosyltransferase, EC 2.5.1.6
   ATP + H2O + L-methionine => S-Adenosyl-L-methionine + phosphate + Diphosphate  (cytosol)
   Genes: Eggerthella_lenta_DSM11767.CDS.3422_CDS or Eggerthella_lenta_DSM11767.CDS.3422

11. S-adenosyl-L-methionine:S-adenosyl-L-methionine 3-amino-3-carboxypropyltransferase
   3 S-Adenosyl-L-methionine <=> 3 5-Methylthioadenosine + 4 H+ + Nicotianamine  (cytosol)
   Genes: Eggerthella_lenta_DSM11767.CDS.2647 or Eggerthella_lenta_DSM11767.CDS.2647_CDS

12. Serine acetyltransferase (EC 2.3.1.30)
   Acetyl-CoA + L-serine => O-Acetyl-L-serine + CoA  (cytosol)
   Genes: Eggerthella_lenta_DSM11767.CDS.739 or Eggerthella_lenta_DSM11767.CDS.3052_CDS or Eggerthella_lenta_DSM11767.CDS.739_CDS or Eggerthella_lenta_DSM11767.CDS.3052

13. cysteine synthase, EC 2.5.1.47, 2.5.1.65
   O-Acetyl-L-serine + Hydrogen sulfide => acetate + L-cysteine + H+  (cytosol)
   Genes: Eggerthella_lenta_DSM11767.CDS.2647_CDS or Eggerthella_lenta_DSM11767.CDS.2647

14. L-Serine Ammonia-Lyase Ec:4.3.1.17
   L-serine => Ammonium + pyruvate  (cytosol)
   Genes: unknown gene and (Eggerthella_lenta_DSM11767.CDS.589_CDS or Eggerthella_lenta_DSM11767.CDS.589)

Genes: Eggerthella_lenta_DSM11767.CDS.933, Eggerthella_lenta_DSM11767.CDS.1142_CDS, Eggerthella_lenta_DSM11767.CDS.1142, Eggerthella_lenta_DSM11767.CDS.933_CDS, Eggerthella_lenta_DSM11767.CDS.1591_CDS, Eggerthella_lenta_DSM11767.CDS.1591, Eggerthella_lenta_DSM11767.CDS.2647, Eggerthella_lenta_DSM11767.CDS.2647_CDS, Eggerthella_lenta_DSM11767.CDS.839_CDS, Eggerthella_lenta_DSM11767.CDS.306_CDS, Eggerthella_lenta_DSM11767.CDS.839, Eggerthella_lenta_DSM11767.CDS.306, Eggerthella_lenta_DSM11767.CDS.1593_CDS, Eggerthella_lenta_DSM11767.CDS.1593, Eggerthella_lenta_DSM11767.CDS.480_CDS, Eggerthella_lenta_DSM11767.CDS.480, Eggerthella_lenta_DSM11767.CDS.3422_CDS, Eggerthella_lenta_DSM11767.CDS.3422, Eggerthella_lenta_DSM11767.CDS.739, Eggerthella_lenta_DSM11767.CDS.3052_CDS, Eggerthella_lenta_DSM11767.CDS.739_CDS, Eggerthella_lenta_DSM11767.CDS.3052, Eggerthella_lenta_DSM11767.CDS.3030_CDS, Eggerthella_lenta_DSM11767.CDS.3030, Eggerthella_lenta_DSM11767.CDS.589_CDS, Eggerthella_lenta_DSM11767.CDS.589